Glucosinolate biosynthesis in Mycoplasma crocodyli (strain ATCC 51981 / MP145)
Subsystem of Path2Models BMID000000140651, a genome-scale metabolic model of Mycoplasma crocodyli (strain ATCC 51981 / MP145). It holds 1 reaction.
The model assigns no subsystems; reactions are grouped by the KEGG pathway of their KEGG reaction, so a group may be only a fragment of its pathway. Arrows are two-way because the pipeline did not curate directions.

- 3-methyl-2-oxobutanoate + L-glutamate <-> L-valine zwitterion + 2-oxoglutarate in the intracellular. L-Valine:2-oxoglutarate aminotransferase (EC 2.6.1.42, 2.6.1.6), no gene assigned.